One subsystem of iECB_1328 (pascalaldo/bigg_models_data), a genome-scale metabolic model of an organism or community that the file does not name: 331 reactions and 245 genes (part 2 of 2).
The model file names no subsystems; reactions are grouped by the subsystem or pathway that their identifiers have in BiGG, VMH, KEGG or MetaCyc, so a group may be only a fragment of its pathway.

reaction | equation | compartment | EC | gene rule | PMID
L-alanyl-L-glutamate transport in via proton symport (periplasm) | L-alanine-L-glutamate [periplasm] + H+ [periplasm] => L-alanine-L-glutamate [cytosol] + H+ [cytosol] | several | - | ECB_01604 or ECB_03345 or ECB_04001 or ECB_00669 | -
L-leucine transport via ABC system (periplasm) | ATP [cytosol] + H2O [cytosol] + L-Leucine [periplasm] => ADP [cytosol] + H+ [cytosol] + L-Leucine [cytosol] + Phosphate [cytosol] | several | - | (ECB_03303 and ECB_03304 and ECB_03306 and ECB_03309 and ECB_03305) or (ECB_03303 and ECB_03304 and ECB_03306 and ECB_03307 and ECB_03305) | -
L-leucine reversible transport via proton symport (periplasm) | H+ [periplasm] + L-Leucine [periplasm] <=> H+ [cytosol] + L-Leucine [cytosol] | several | - | ECB_00349 | -
Lipoate transport via proton symport (periplasm) | H+ [periplasm] + Lipoate [periplasm] => H+ [cytosol] + Lipoate [cytosol] | several | - | - | -
L-Lyxose transport via proton symport (periplasm) | H+ [periplasm] + L-Lyxose [periplasm] => H+ [cytosol] + L-Lyxose [cytosol] | several | - | ECB_03793 | -
D-Malate transport via proton symport (2 H) (periplasm) | 2 H+ [periplasm] + D-Malate [periplasm] => 2 H+ [cytosol] + D-Malate [cytosol] | several | - | ECB_03376 | -
maltohexaose transport via ABC system (periplasm) | ATP [cytosol] + H2O [cytosol] + Maltohexaose [periplasm] => ADP [cytosol] + H+ [cytosol] + Maltohexaose [cytosol] + Phosphate [cytosol] | several | - | ECB_03906 and ECB_03905 and ECB_03904 and ECB_03907 | -
maltopentaose transport via ABC system (periplasm) | ATP [cytosol] + H2O [cytosol] + Maltopentaose [periplasm] => ADP [cytosol] + H+ [cytosol] + Maltopentaose [cytosol] + Phosphate [cytosol] | several | - | ECB_03906 and ECB_03905 and ECB_03904 and ECB_03907 | -
Maltotriose transport via ABC system (periplasm) | ATP [cytosol] + H2O [cytosol] + Maltotriose [periplasm] => ADP [cytosol] + H+ [cytosol] + Maltotriose [cytosol] + Phosphate [cytosol] | several | 3.6.3 | ECB_03906 and ECB_03905 and ECB_03904 and ECB_03907 | -
maltotetraose transport via ABC system (periplasm) | ATP [cytosol] + H2O [cytosol] + Maltotetraose [periplasm] => ADP [cytosol] + H+ [cytosol] + Maltotetraose [cytosol] + Phosphate [cytosol] | several | 3.6.3 | ECB_03906 and ECB_03905 and ECB_03904 and ECB_03907 | -
maltose transport via ABC system (periplasm) | ATP [cytosol] + H2O [cytosol] + Maltose [periplasm] => ADP [cytosol] + H+ [cytosol] + Maltose [cytosol] + Phosphate [cytosol] | several | 3.6.3.19 | ECB_03906 and ECB_03905 and ECB_03904 and ECB_03907 | -
maltose transport via PEP:Pyr PTS (periplasm) | Maltose [periplasm] + Phosphoenolpyruvate [cytosol] => Maltose 6'-phosphate [cytosol] + Pyruvate [cytosol] | several | - | ECB_02317 and ECB_01590 and ECB_02315 and ECB_02316 | -
Mannose-6-phosphate transport via phosphate antiport (periplasm) | D-Mannose 6-phosphate [periplasm] + 2 Phosphate [cytosol] => D-Mannose 6-phosphate [cytosol] + 2 Phosphate [periplasm] | several | - | ECB_03550 | -
2-O-alpha-mannosyl-D-glycerate transport via PEP:Pyr PTS (periplasm) | 2(alpha-D-Mannosyl)-D-glycerate [periplasm] + Phosphoenolpyruvate [cytosol] => 2(alpha-D-Mannosyl-6-phosphate)-D-glycerate [cytosol] + Pyruvate [cytosol] | several | - | ECB_00690 and ECB_02315 and ECB_02316 | -
D-mannose transport via PEP:Pyr PTS (periplasm) | D-Mannose [periplasm] + Phosphoenolpyruvate [cytosol] => D-Mannose 6-phosphate [cytosol] + Pyruvate [cytosol] | several | - | ECB_01787 and ECB_01788 and ECB_01789 and ECB_02315 and ECB_02316 | -
Methanol reversible transport via diffusion (periplasm) | Methanol [periplasm] <=> Methanol [cytosol] | several | - | none (spontaneous) | -
D-methionine transport via ABC system (periplasm) | ATP [cytosol] + H2O [cytosol] + D-Methionine [periplasm] => ADP [cytosol] + H+ [cytosol] + D-Methionine [cytosol] + Phosphate [cytosol] | several | - | ECB_00197 and ECB_00198 and ECB_00196 | -
L-methionine S-oxide transport via ABC system (periplasm) | ATP [cytosol] + H2O [cytosol] + L-Methionine Sulfoxide [periplasm] => ADP [cytosol] + H+ [cytosol] + L-Methionine Sulfoxide [cytosol] + Phosphate [cytosol] | several | - | - | -
L-methionine R-oxide transport via ABC system (periplasm) | ATP [cytosol] + H2O [cytosol] + L-methionine-R-sulfoxide [periplasm] => ADP [cytosol] + H+ [cytosol] + L-methionine-R-sulfoxide [cytosol] + Phosphate [cytosol] | several | - | - | -
L-methionine transport via ABC system (periplasm) | ATP [cytosol] + H2O [cytosol] + L-Methionine [periplasm] => ADP [cytosol] + H+ [cytosol] + L-Methionine [cytosol] + Phosphate [cytosol] | several | - | ECB_00197 and ECB_00198 and ECB_00196 | -
mannitol transport via PEP:Pyr PTS (periplasm) | D-Mannitol [periplasm] + Phosphoenolpyruvate [cytosol] => D-Mannitol 1-phosphate [cytosol] + Pyruvate [cytosol] | several | - | ECB_03454 and ECB_02315 and ECB_02316 | -
manganese (Mn+2) transport in via proton symport (periplasm) | H+ [periplasm] + Mn2+ [periplasm] => H+ [cytosol] + Mn2+ [cytosol] | several | - | ECB_02301 | -
methanesulfonate transport via ABC system (periplasm) | ATP [cytosol] + H2O [cytosol] + methanesulfonate [periplasm] => ADP [cytosol] + H+ [cytosol] + methanesulfonate [cytosol] + Phosphate [cytosol] | several | - | ECB_00940 and ECB_00937 and ECB_00938 | -
Nicotinic acid uptake (periplasm) | Nicotinate [periplasm] => Nicotinate [cytosol] | several | - | - | -
NMN permease (periplasm) | NMN [periplasm] => NMN [cytosol] | several | - | ECB_00704 | -
NMN transport via NMN glycohydrolase (periplasm) | H2O [cytosol] + NMN [periplasm] => H+ [cytosol] + Nicotinamide [cytosol] + alpha-D-Ribose 5-phosphate [cytosol] | several | 3.2.2.14 | - | -
Orotate transport via proton symport (2 H) (periplasm) | 2 H+ [periplasm] + Orotate [periplasm] => 2 H+ [cytosol] + Orotate [cytosol] | several | - | ECB_03376 | -
phosphatidate transport via ABC system (n-C12:0, periplasm) | ATP [cytosol] + H2O [cytosol] + 1,2-didodecanoyl-sn-glycerol 3-phosphate [cytosol] => ADP [cytosol] + H+ [cytosol] + 1,2-didodecanoyl-sn-glycerol 3-phosphate [periplasm] + Phosphate [cytosol] | several | - | ECB_00918 | -
phosphatidate transport via ABC system (n-C14:0, periplasm) | ATP [cytosol] + H2O [cytosol] + 1,2-ditetradecanoyl-sn-glycerol 3-phosphate [cytosol] => ADP [cytosol] + H+ [cytosol] + 1,2-ditetradecanoyl-sn-glycerol 3-phosphate [periplasm] + Phosphate [cytosol] | several | - | ECB_00918 | -
phosphatidate transport via ABC system (n-C14:1, periplasm) | ATP [cytosol] + H2O [cytosol] + 1,2-ditetradec-7-enoyl-sn-glycerol 3-phosphate [cytosol] => ADP [cytosol] + H+ [cytosol] + 1,2-ditetradec-7-enoyl-sn-glycerol 3-phosphate [periplasm] + Phosphate [cytosol] | several | - | ECB_00918 | -
phosphatidate transport via ABC system (n-C16:0, periplasm) | ATP [cytosol] + H2O [cytosol] + 1,2-dihexadecanoyl-sn-glycerol 3-phosphate [cytosol] => ADP [cytosol] + H+ [cytosol] + 1,2-dihexadecanoyl-sn-glycerol 3-phosphate [periplasm] + Phosphate [cytosol] | several | - | ECB_00918 | -
phosphatidate transport via ABC system (n-C16:1, periplasm) | ATP [cytosol] + H2O [cytosol] + 1,2-dihexadec-9-enoyl-sn-glycerol 3-phosphate [cytosol] => ADP [cytosol] + H+ [cytosol] + 1,2-dihexadec-9-enoyl-sn-glycerol 3-phosphate [periplasm] + Phosphate [cytosol] | several | - | ECB_00918 | -
phosphatidate transport via ABC system (n-C18:0, periplasm) | ATP [cytosol] + H2O [cytosol] + 1,2-dioctadecanoyl-sn-glycerol 3-phosphate [cytosol] => ADP [cytosol] + H+ [cytosol] + 1,2-dioctadecanoyl-sn-glycerol 3-phosphate [periplasm] + Phosphate [cytosol] | several | - | ECB_00918 | -
phosphatidate transport via ABC system (n-C18:1, periplasm) | ATP [cytosol] + H2O [cytosol] + 1,2-dioctadec-11-enoyl-sn-glycerol 3-phosphate [cytosol] => ADP [cytosol] + H+ [cytosol] + 1,2-dioctadec-11-enoyl-sn-glycerol 3-phosphate [periplasm] + Phosphate [cytosol] | several | - | ECB_00918 | -
phenylacetaldehyde reversible transport via proton symport (periplasm) | H+ [periplasm] + Phenylacetaldehyde [periplasm] <=> H+ [cytosol] + Phenylacetaldehyde [cytosol] | several | - | - | -
phosphatidylethanolamine transport via ABC system (n-C12:0, periplasm) | ATP [cytosol] + H2O [cytosol] + phosphatidylethanolamine (didodecanoyl, n-C12:0) [cytosol] => ADP [cytosol] + H+ [cytosol] + phosphatidylethanolamine (didodecanoyl, n-C12:0) [periplasm] + Phosphate [cytosol] | several | - | ECB_00918 | -
phosphatidylethanolamine transport via ABC system (n-C14:0, periplasm) | ATP [cytosol] + H2O [cytosol] + phosphatidylethanolamine (ditetradecanoyl, n-C14:0) [cytosol] => ADP [cytosol] + H+ [cytosol] + phosphatidylethanolamine (ditetradecanoyl, n-C14:0) [periplasm] + Phosphate [cytosol] | several | - | ECB_00918 | -
phosphatidylethanolamine transport via ABC system (n-C14:1, periplasm) | ATP [cytosol] + H2O [cytosol] + phosphatidylethanolamine (ditetradec-7-enoyl, n-C14:1) [cytosol] => ADP [cytosol] + H+ [cytosol] + phosphatidylethanolamine (ditetradec-7-enoyl, n-C14:1) [periplasm] + Phosphate [cytosol] | several | - | ECB_00918 | -
phosphatidylethanolamine transport via ABC system (n-C16:0, periplasm) | ATP [cytosol] + H2O [cytosol] + phosphatidylethanolamine (dihexadecanoyl, n-C16:0) [cytosol] => ADP [cytosol] + H+ [cytosol] + phosphatidylethanolamine (dihexadecanoyl, n-C16:0) [periplasm] + Phosphate [cytosol] | several | - | ECB_00918 | -
phosphatidylethanolamine transport via ABC system (n-C16:1, periplasm) | ATP [cytosol] + H2O [cytosol] + phosphatidylethanolamine (dihexadec-9enoyl, n-C16:1) [cytosol] => ADP [cytosol] + H+ [cytosol] + phosphatidylethanolamine (dihexadec-9enoyl, n-C16:1) [periplasm] + Phosphate [cytosol] | several | - | ECB_00918 | -
phosphatidylethanolamine transport via ABC system (n-C18:0, periplasm) | ATP [cytosol] + H2O [cytosol] + phosphatidylethanolamine (dioctadecanoyl, n-C18:0) [cytosol] => ADP [cytosol] + H+ [cytosol] + phosphatidylethanolamine (dioctadecanoyl, n-C18:0) [periplasm] + Phosphate [cytosol] | several | - | ECB_00918 | -
phosphatidylethanolamine transport via ABC system (n-C18:1, periplasm) | ATP [cytosol] + H2O [cytosol] + phosphatidylethanolamine (dioctadec-11-enoyl, n-C18:1) [cytosol] => ADP [cytosol] + H+ [cytosol] + phosphatidylethanolamine (dioctadec-11-enoyl, n-C18:1) [periplasm] + Phosphate [cytosol] | several | - | ECB_00918 | -
phosphatidylglycerol transport via ABC system (n-C12:0, periplasm) | ATP [cytosol] + H2O [cytosol] + Phosphatidylglycerol (didodecanoyl, n-C12:0) [cytosol] => ADP [cytosol] + H+ [cytosol] + Phosphatidylglycerol (didodecanoyl, n-C12:0) [periplasm] + Phosphate [cytosol] | several | - | ECB_00918 | -
phosphatidylglycerol transport via ABC system (n-C14:0, periplasm) | ATP [cytosol] + H2O [cytosol] + Phosphatidylglycerol (ditetradecanoyl, n-C14:0) [cytosol] => ADP [cytosol] + H+ [cytosol] + Phosphatidylglycerol (ditetradecanoyl, n-C14:0) [periplasm] + Phosphate [cytosol] | several | - | ECB_00918 | -
phosphatidylglycerol transport via ABC system (n-C14:1, periplasm) | ATP [cytosol] + H2O [cytosol] + Phosphatidylglycerol (ditetradec-7-enoyl, n-C14:1) [cytosol] => ADP [cytosol] + H+ [cytosol] + Phosphatidylglycerol (ditetradec-7-enoyl, n-C14:1) [periplasm] + Phosphate [cytosol] | several | - | ECB_00918 | -
phosphatidylglycerol transport via ABC system (n-C16:0, periplasm) | ATP [cytosol] + H2O [cytosol] + Phosphatidylglycerol (dihexadecanoyl, n-C16:0) [cytosol] => ADP [cytosol] + H+ [cytosol] + Phosphatidylglycerol (dihexadecanoyl, n-C16:0) [periplasm] + Phosphate [cytosol] | several | - | ECB_00918 | -
phosphatidylglycerol transport via ABC system (n-C16:1, periplasm) | ATP [cytosol] + H2O [cytosol] + Phosphatidylglycerol (dihexadec-9-enoyl, n-C16:1) [cytosol] => ADP [cytosol] + H+ [cytosol] + Phosphatidylglycerol (dihexadec-9-enoyl, n-C16:1) [periplasm] + Phosphate [cytosol] | several | - | ECB_00918 | -
phosphatidylglycerol transport via ABC system (n-C18:0, periplasm) | ATP [cytosol] + H2O [cytosol] + Phosphatidylglycerol (dioctadecanoyl, n-C18:0) [cytosol] => ADP [cytosol] + H+ [cytosol] + Phosphatidylglycerol (dioctadecanoyl, n-C18:0) [periplasm] + Phosphate [cytosol] | several | - | ECB_00918 | -
phosphatidylglycerol transport via ABC system (n-C18:1, periplasm) | ATP [cytosol] + H2O [cytosol] + Phosphatidylglycerol (dioctadec-11-enoyl, n-C18:1) [cytosol] => ADP [cytosol] + H+ [cytosol] + Phosphatidylglycerol (dioctadec-11-enoyl, n-C18:1) [periplasm] + Phosphate [cytosol] | several | - | ECB_00918 | -
phosphatidylglycerophosphate transport via ABC system (n-C12:0, periplasm) | ATP [cytosol] + H2O [cytosol] + Phosphatidylglycerophosphate (didodecanoyl, n-C12:0) [cytosol] => ADP [cytosol] + H+ [cytosol] + Phosphatidylglycerophosphate (didodecanoyl, n-C12:0) [periplasm] + Phosphate [cytosol] | several | - | ECB_00918 | -
phosphatidylglycerophosphate transport via ABC system (n-C14:0, periplasm) | ATP [cytosol] + H2O [cytosol] + Phosphatidylglycerophosphate (ditetradecanoyl, n-C14:0) [cytosol] => ADP [cytosol] + H+ [cytosol] + Phosphatidylglycerophosphate (ditetradecanoyl, n-C14:0) [periplasm] + Phosphate [cytosol] | several | - | ECB_00918 | -
phosphatidylglycerophosphate transport via ABC system (n-C14:1, periplasm) | ATP [cytosol] + H2O [cytosol] + Phosphatidylglycerophosphate (ditetradec-7-enoyl, n-C14:1) [cytosol] => ADP [cytosol] + H+ [cytosol] + Phosphatidylglycerophosphate (ditetradec-7-enoyl, n-C14:1) [periplasm] + Phosphate [cytosol] | several | - | ECB_00918 | -
phosphatidylglycerophosphate transport via ABC system (n-C16:0, periplasm) | ATP [cytosol] + H2O [cytosol] + Phosphatidylglycerophosphate (dihexadecanoyl, n-C16:0) [cytosol] => ADP [cytosol] + H+ [cytosol] + Phosphatidylglycerophosphate (dihexadecanoyl, n-C16:0) [periplasm] + Phosphate [cytosol] | several | - | ECB_00918 | -
phosphatidylglycerophosphate transport via ABC system (n-C16:1, periplasm) | ATP [cytosol] + H2O [cytosol] + Phosphatidylglycerophosphate (dihexadec-9-enoyl, n-C16:1) [cytosol] => ADP [cytosol] + H+ [cytosol] + Phosphatidylglycerophosphate (dihexadec-9-enoyl, n-C16:1) [periplasm] + Phosphate [cytosol] | several | - | ECB_00918 | -
phosphatidylglycerophosphate transport via ABC system (n-C18:0, periplasm) | ATP [cytosol] + H2O [cytosol] + Phosphatidylglycerophosphate (dioctadecanoyl, n-C18:0) [cytosol] => ADP [cytosol] + H+ [cytosol] + Phosphatidylglycerophosphate (dioctadecanoyl, n-C18:0) [periplasm] + Phosphate [cytosol] | several | - | ECB_00918 | -
phosphatidylglycerophosphate transport via ABC system (n-C18:1, periplasm) | ATP [cytosol] + H2O [cytosol] + Phosphatidylglycerophosphate (dioctadec-11-enoyl, n-C18:1) [cytosol] => ADP [cytosol] + H+ [cytosol] + Phosphatidylglycerophosphate (dioctadec-11-enoyl, n-C18:1) [periplasm] + Phosphate [cytosol] | several | - | ECB_00918 | -
protoheme transport via ABC system (periplasm) | ATP [cytosol] + H2O [cytosol] + Protoheme [cytosol] => ADP [cytosol] + H+ [cytosol] + Protoheme [periplasm] + Phosphate [cytosol] | several | 3.6.3.41 | ECB_02128 and ECB_02127 and ECB_02126 and ECB_02125 and ECB_02124 | -
L-phenylalanine reversible transport via proton symport (periplasm) | H+ [periplasm] + L-Phenylalanine [periplasm] <=> H+ [cytosol] + L-Phenylalanine [cytosol] | several | - | ECB_01431 or ECB_00111 or ECB_00537 | -
Pantothenate sodium symporter (periplasm) | Sodium [periplasm] + (R)-Pantothenate [periplasm] => Sodium [cytosol] + (R)-Pantothenate [cytosol] | several | - | ECB_03116 | -
propanal transport via channel (periplasm) | Propanal [cytosol] <=> Propanal [periplasm] | several | - | - | -
Na+/Propionate symporter (periplasm) | Sodium [periplasm] + Propionate (n-C3:0) [periplasm] => Sodium [cytosol] + Propionate (n-C3:0) [cytosol] | several | - | ECB_01018 | -
3-phenylpropionate transport via proton symport, reversible (periplasm) | H+ [periplasm] + Phenylpropanoate [periplasm] <=> H+ [cytosol] + Phenylpropanoate [cytosol] | several | - | ECB_02428 | -
L-Prolinylglycine (Pro-Gly) transport via ABC system (periplasm) | ATP [cytosol] + H2O [cytosol] + L-Prolinylglycine [periplasm] => ADP [cytosol] + H+ [cytosol] + Phosphate [cytosol] + L-Prolinylglycine [cytosol] | several | - | ECB_03395 and ECB_03394 and ECB_03393 and ECB_03392 and ECB_03391 | -
L-proline transport via ABC system (periplasm) | ATP [cytosol] + H2O [cytosol] + L-Proline [periplasm] => ADP [cytosol] + H+ [cytosol] + Phosphate [cytosol] + L-Proline [cytosol] | several | - | ECB_02533 and ECB_02534 and ECB_02535 | -
L-proline reversible transport via proton symport (periplasm) | H+ [periplasm] + L-Proline [periplasm] <=> H+ [cytosol] + L-Proline [cytosol] | several | - | ECB_03982 | -
Na+/Proline-L symporter (periplasm) | Sodium [periplasm] + L-Proline [periplasm] => Sodium [cytosol] + L-Proline [cytosol] | several | - | ECB_01018 | -
psicoselysine transport via proton symport (periplasm) | H+ [periplasm] + psicoselysine [periplasm] => H+ [cytosol] + psicoselysine [cytosol] | several | - | ECB_03221 | -
putrescine transport via ABC system (periplasm) | ATP [cytosol] + H2O [cytosol] + Putrescine [periplasm] => ADP [cytosol] + H+ [cytosol] + Phosphate [cytosol] + Putrescine [cytosol] | several | 3.6.3.31 | (ECB_00859 and ECB_00860 and ECB_00861 and ECB_00862) or (ECB_01124 and ECB_01123 and ECB_01122 and ECB_01121) or (ECB_01397 and ECB_01398 and ECB_01399 and ECB_01400) | -
putrescine/ornithine antiporter (periplasm) | Ornithine [cytosol] + Putrescine [periplasm] <=> Ornithine [periplasm] + Putrescine [cytosol] | several | - | ECB_00648 | -
arginine/ornithine antiporter (periplasm) | L-Arginine [periplasm] + Ornithine [cytosol] <=> L-Arginine [cytosol] + Ornithine [periplasm] | several | - | ECB_01574 | -
Arginine/agmatine antiport (periplasm) | Agmatine [cytosol] + L-Arginine [periplasm] <=> Agmatine [periplasm] + L-Arginine [cytosol] | several | - | ECB_03986 | -
L-arginine transport out via proton antiport (cytoplasm to periplasm) | L-Arginine [cytosol] + H+ [periplasm] => L-Arginine [periplasm] + H+ [cytosol] | several | - | ECB_02754 | -
L-arginine transport via ABC system (periplasm) | L-Arginine [periplasm] + ATP [cytosol] + H2O [cytosol] => ADP [cytosol] + L-Arginine [cytosol] + H+ [cytosol] + Phosphate [cytosol] | several | 3.6.3.21 | (ECB_02235 and ECB_02232 and ECB_02231 and ECB_02233) or (ECB_00868 and ECB_00865 and ECB_00866 and ECB_00869 and ECB_00867) | -
ornithine transport via ABC system (periplasm) | ATP [cytosol] + H2O [cytosol] + Ornithine [periplasm] => ADP [cytosol] + H+ [cytosol] + Ornithine [cytosol] + Phosphate [cytosol] | several | 3.6.3.21 | ECB_02235 and ECB_02232 and ECB_02231 and ECB_02233 | -
putrescine transport in via proton symport | H+ [periplasm] + Putrescine [periplasm] => H+ [cytosol] + Putrescine [cytosol] | several | - | ECB_01273 or ECB_00648 | -
pyridoxamine import | Pyridoxamine [periplasm] => Pyridoxamine [cytosol] | several | - | - | -
pyridoxine import | Pyridoxine [periplasm] => Pyridoxine [cytosol] | several | - | - | -
pyridoxal import | Pyridoxal [periplasm] => Pyridoxal [cytosol] | several | - | - | -
Quinate transport (periplasm) | Quinate [periplasm] <=> Quinate [cytosol] | several | - | - | -
D-ribose transport via ABC system (periplasm) | ATP [cytosol] + H2O [cytosol] + D-Ribose [periplasm] => ADP [cytosol] + H+ [cytosol] + Phosphate [cytosol] + D-Ribose [cytosol] | several | 3.6.3.17 | (ECB_04099 and ECB_04096 and ECB_04097 and ECB_04098) or (ECB_03635 and ECB_03637 and ECB_03636 and ECB_03634) or (ECB_03959 and ECB_03960 and ECB_03958) | -
L-rhamnose transport via proton symport (periplasm) | H+ [periplasm] + L-Rhamnose [periplasm] => H+ [cytosol] + L-Rhamnose [cytosol] | several | - | ECB_03793 | -
D-sorbitol transport via PEP:Pyr PTS (periplasm) | Phosphoenolpyruvate [cytosol] + D-Sorbitol [periplasm] => Pyruvate [cytosol] + D-Sorbitol 6-phosphate [cytosol] | several | - | ECB_02315 and ECB_02316 and ECB_02552 and ECB_02554 and ECB_02553 | -
L-serine reversible transport via proton symport (periplasm) | H+ [periplasm] + L-Serine [periplasm] <=> H+ [cytosol] + L-Serine [cytosol] | several | - | ECB_02641 or ECB_02983 | -
L-serine via sodium symport (periplasm) | Sodium [periplasm] + L-Serine [periplasm] => Sodium [cytosol] + L-Serine [cytosol] | several | - | ECB_02958 | -
shikimate transport in via proton symport (periplasm) | H+ [periplasm] + Shikimate [periplasm] => H+ [cytosol] + Shikimate [cytosol] | several | - | ECB_01893 | -
sucrose transport via PEP:Pyr  (periplasm) | Phosphoenolpyruvate [cytosol] + Sucrose [periplasm] => Pyruvate [cytosol] + Sucrose 6-phosphate [cytosol] | several | - | ECB_02317 and ECB_02329 and ECB_02315 and ECB_02316 | -
sulfoacetate transport via ABC system (periplasm) | ATP [cytosol] + H2O [cytosol] + sulfoacetate [periplasm] => ADP [cytosol] + H+ [cytosol] + Phosphate [cytosol] + sulfoacetate [cytosol] | several | - | ECB_00940 and ECB_00937 and ECB_00938 | -
D-tartrate transport via proton symport (3 H) (periplasm) | 3 H+ [periplasm] + D-tartrate [periplasm] => 3 H+ [cytosol] + D-tartrate [cytosol] | several | - | ECB_03994 | -
taurine transport via ABC system (periplasm) | ATP [cytosol] + H2O [cytosol] + Taurine [periplasm] => ADP [cytosol] + H+ [cytosol] + Phosphate [cytosol] + Taurine [cytosol] | several | 3.6.3.36 | ECB_00315 and ECB_00316 and ECB_00317 | -
thiol:disulfide reductase (DsbC) | protein disulfide isomerase II (oxidized) [periplasm] + fused thiol:disulfide interchange protein (reduced) [cytosol] => protein disulfide isomerase II (reduced) [periplasm] + fused thiol:disulfide interchange protein (oxidized) [cytosol] | several | - | ECB_02725 and ECB_04006 | -
thiol:disulfide reductase (DsbG) | fused thiol:disulfide interchange protein (reduced) [cytosol] + periplasmic disulfide isomerase/thiol-disulphide oxidase (oxidized) [periplasm] => fused thiol:disulfide interchange protein (oxidized) [cytosol] + periplasmic disulfide isomerase/thiol-disulphide oxidase (reduced) [periplasm] | several | - | ECB_04006 and ECB_00573 | -
thymidine transport in via proton symport (periplasm) | H+ [periplasm] + Thymidine [periplasm] => H+ [cytosol] + Thymidine [cytosol] | several | - | ECB_02302 or ECB_02794 | -
thiamine transport via ABC system (periplasm) | ATP [cytosol] + H2O [cytosol] + Thiamin [periplasm] => ADP [cytosol] + H+ [cytosol] + Phosphate [cytosol] + Thiamin [cytosol] | several | - | ECB_00070 and ECB_00069 and ECB_00068 | -
thymine transport out via proton antiport (periplasm) | H+ [periplasm] + Thymine [cytosol] => H+ [cytosol] + Thymine [periplasm] | several | - | - | -
trehalose transport via PEP:Pyr PTS (periplasm) | Phosphoenolpyruvate [cytosol] + Trehalose [periplasm] => Pyruvate [cytosol] + alpha,alpha'-Trehalose 6-phosphate [cytosol] | several | 2.7.1.69 | ECB_02317 and ECB_02315 and ECB_02316 and ECB_04108 | -
L-tryptophan reversible transport via proton symport (periplasm) | H+ [periplasm] + L-Tryptophan [periplasm] <=> H+ [cytosol] + L-Tryptophan [cytosol] | several | - | ECB_03028 or ECB_03593 or ECB_01431 or ECB_00111 | -
L-tyrosine reversible transport via proton symport (periplasm) | H+ [periplasm] + L-Tyrosine [periplasm] <=> H+ [cytosol] + L-Tyrosine [cytosol] | several | - | ECB_01431 or ECB_01875 or ECB_00111 or ECB_00537 | -
uracil transport in via proton symport (periplasm) | H+ [periplasm] + Uracil [periplasm] => H+ [cytosol] + Uracil [cytosol] | several | - | ECB_02389 | -
Urea transport via facilitate diffusion (periplasm) | Urea [periplasm] <=> Urea [cytosol] | several | - | ECB_03812 | -
uridine transport in via proton symport (periplasm) | H+ [periplasm] + Uridine [periplasm] => H+ [cytosol] + Uridine [cytosol] | several | - | ECB_02302 or ECB_02794 | -
L-valine transport via ABC system (periplasm) | ATP [cytosol] + H2O [cytosol] + L-Valine [periplasm] => ADP [cytosol] + H+ [cytosol] + Phosphate [cytosol] + L-Valine [cytosol] | several | - | ECB_03303 and ECB_03304 and ECB_03306 and ECB_03309 and ECB_03305 | -
L-valine reversible transport via proton symport (periplasm) | H+ [periplasm] + L-Valine [periplasm] <=> H+ [cytosol] + L-Valine [cytosol] | several | - | ECB_00349 or (ECB_02538 and ECB_02537) | -
xanthine transport in via proton symport (periplasm) | H+ [periplasm] + Xanthine [periplasm] => H+ [cytosol] + Xanthine [cytosol] | several | - | ECB_03512 or ECB_02715 | -
xanthine reversible transport (periplasm) | Xanthine [periplasm] <=> Xanthine [cytosol] | several | - | - | -
L-xylulose transport in via proton symport (periplasm) | H+ [periplasm] + L-Xylulose [periplasm] => H+ [cytosol] + L-Xylulose [cytosol] | several | - | ECB_03429 and ECB_03430 and ECB_03431 | -
D-xylose transport in via proton symport (periplasm) | H+ [periplasm] + D-Xylose [periplasm] => H+ [cytosol] + D-Xylose [cytosol] | several | - | ECB_03903 | -
L fucose transport via proton symport periplasm | L-Fucose [periplasm] + H+ [periplasm] <=> L-Fucose [cytosol] + H+ [cytosol] | several | - | fucP | -
Tartrate facilitated transport periplasm | L-tartrate [periplasm] <=> L-tartrate [cytosol] | several | - | - | -
Tartrate/succinate antiporter (periplasm) | Succinate [cytosol] + L-tartrate [periplasm] <=> Succinate [periplasm] + L-tartrate [cytosol] | several | - | ECB_02933 | -
succinate transport via proton symport (2 H) (periplasm) | 2 H+ [periplasm] + Succinate [periplasm] => 2 H+ [cytosol] + Succinate [cytosol] | several | - | ECB_03376 | -
Citrate transport via succinate antiport (periplasm) | Citrate [periplasm] + Succinate [cytosol] => Citrate [cytosol] + Succinate [periplasm] | several | - | ECB_00580 | -
citrate transport out via proton antiport (periplasm) | Citrate [cytosol] + H+ [periplasm] => Citrate [periplasm] + H+ [cytosol] | several | - | - | -
Succintate transport via proton symport (3 H) (periplasm) | 3 H+ [periplasm] + Succinate [periplasm] => 3 H+ [cytosol] + Succinate [cytosol] | several | - | ECB_03994 or ECB_04008 | -
succinate:aspartate antiporter (periplasm) | L-Aspartate [periplasm] + Succinate [cytosol] => L-Aspartate [cytosol] + Succinate [periplasm] | several | - | ECB_04008 or ECB_03994 or ECB_00591 | - Closed in the default model.
succinate transport out via proton antiport (periplasm) | H+ [periplasm] + Succinate [cytosol] => H+ [cytosol] + Succinate [periplasm] | several | - | - | -
succinate:fumarate antiporter (periplasm) | Fumarate [periplasm] + Succinate [cytosol] => Fumarate [cytosol] + Succinate [periplasm] | several | - | ECB_03994 or ECB_00591 or ECB_04008 | - Closed in the default model.
succinate:malate antiporter (periplasm) | L-Malate [periplasm] + Succinate [cytosol] => L-Malate [cytosol] + Succinate [periplasm] | several | - | ECB_04008 or ECB_03994 or ECB_00591 | - Closed in the default model.
L-malate transport out via proton antiport (periplasm) | H+ [periplasm] + L-Malate [cytosol] => H+ [cytosol] + L-Malate [periplasm] | several | - | - | -
Malate transport via proton symport (2 H) (periplasm) | 2 H+ [periplasm] + L-Malate [periplasm] => 2 H+ [cytosol] + L-Malate [cytosol] | several | - | ECB_03376 | -
Malate transport via proton symport (3 H) (periplasm) | 3 H+ [periplasm] + L-Malate [periplasm] => 3 H+ [cytosol] + L-Malate [cytosol] | several | - | ECB_03994 or ECB_04008 | -
succinate:D-tartrate antiporter (periplasm) | Succinate [cytosol] + D-tartrate [periplasm] => Succinate [periplasm] + D-tartrate [cytosol] | several | - | ECB_03994 | - Closed in the default model.
4 hydroxyphenylacetate transport in via proton symport periplasm | 4-Hydroxyphenylacetate [periplasm] + H+ [periplasm] => 4-Hydroxyphenylacetate [cytosol] + H+ [cytosol] | several | - | ECB_04224 | -
Aminoimidazole riboside facilitated transport periplasm | Aminoimidazole-riboside [periplasm] <=> Aminoimidazole-riboside [cytosol] | several | - | - | -
L cystine uptake via ABC system periplasm | ATP [cytosol] + L-Cystine [periplasm] + H2O [cytosol] => ADP [cytosol] + L-Cystine [cytosol] + H+ [cytosol] + Phosphate [cytosol] | several | 3.6.3.21 | - | -
4-hydroxy-L-threonine transport | 4-Hydroxy-L-threonine [periplasm] + H+ [periplasm] <=> 4-Hydroxy-L-threonine [cytosol] + H+ [cytosol] | several | - | ECB_02983 | -
1-deoxy-d-xyluose transport | 1-deoxy-D-xylulose [periplasm] + H+ [periplasm] => 1-deoxy-D-xylulose [cytosol] + H+ [cytosol] | several | - | - | -
Oxaloacetate transport via proton symport 2 H  periplasm | 2 H+ [periplasm] + Oxaloacetate [periplasm] => 2 H+ [cytosol] + Oxaloacetate [cytosol] | several | - | ECB_03376 | -
S-methylmethionine permease (periplasm) | H+ [periplasm] + S-Methyl-L-methionine [periplasm] => H+ [cytosol] + S-Methyl-L-methionine [cytosol] | several | - | - | -
Xanthosine transport via proton symport (periplasm) | H+ [periplasm] + Xanthosine [periplasm] <=> H+ [cytosol] + Xanthosine [cytosol] | several | - | - | -
N-Acetyl-D-galactosamine transport via PEP:Pyr PTS  (periplasm) | N-Acetyl-D-galactosamine [periplasm] + Phosphoenolpyruvate [cytosol] => N Acetyl D galactosamine 6 phosphate [cytosol] + Pyruvate [cytosol] | several | - | ECB_02998 and ECB_02999 and ECB_03000 and ECB_03001 and ECB_03002 | -
L-arabinose transport via ABC system (periplasm) | L-Arabinose [periplasm] + ATP [cytosol] + H2O [cytosol] => ADP [cytosol] + L-Arabinose [cytosol] + H+ [cytosol] + Phosphate [cytosol] | several | 3.6.3.17 | ECB_01869 and ECB_01868 and ECB_01867 | -
L-arabinose transport via proton symport (periplasm) | L-Arabinose [periplasm] + H+ [periplasm] <=> L-Arabinose [cytosol] + H+ [cytosol] | several | - | ECB_02689 | -
L-arabinose transport via proton antiport (periplasm) | L-Arabinose [cytosol] + H+ [periplasm] => L-Arabinose [periplasm] + H+ [cytosol] | several | - | ECB_01485 | -
Lysine/Cadaverine antiporter (periplasm) | 1,5-Diaminopentane [cytosol] + H+ [periplasm] + L-Lysine [periplasm] => 1,5-Diaminopentane [periplasm] + H+ [cytosol] + L-Lysine [cytosol] | several | - | ECB_04003 | -
L-lysine transport out via proton antiport (cytoplasm to periplasm) | H+ [periplasm] + L-Lysine [cytosol] => H+ [cytosol] + L-Lysine [periplasm] | several | - | ECB_02754 | -
L-lysine transport via ABC system (periplasm) | ATP [cytosol] + H2O [cytosol] + L-Lysine [periplasm] => ADP [cytosol] + H+ [cytosol] + L-Lysine [cytosol] + Phosphate [cytosol] | several | 3.6.3.21 | ECB_02235 and ECB_02232 and ECB_02231 and ECB_02233 | -
L-lysine transport in via proton symport (periplasm) | H+ [periplasm] + L-Lysine [periplasm] => H+ [cytosol] + L-Lysine [cytosol] | several | - | ECB_02085 | -
D-carnitine transport via ABC system (periplasm) | ATP [cytosol] + D-Carnitine [periplasm] + H2O [cytosol] => ADP [cytosol] + D-Carnitine [cytosol] + H+ [cytosol] + Phosphate [cytosol] | several | - | ECB_02533 and ECB_02534 and ECB_02535 | -
D-carnitine outward transport (H+ antiport) | D-Carnitine [periplasm] + H+ [periplasm] <=> D-Carnitine [cytosol] + H+ [cytosol] | several | - | ECB_03982 | -
L-carnitine/D-carnitine antiporter (periplasm) | D-Carnitine [cytosol] + L-Carnitine [periplasm] => D-Carnitine [periplasm] + L-Carnitine [cytosol] | several | - | ECB_00044 | -
L-cysteine export via ABC system (cytoplasm to periplasm) | ATP [cytosol] + L-Cysteine [cytosol] + H2O [cytosol] => ADP [cytosol] + L-Cysteine [periplasm] + H+ [cytosol] + Phosphate [cytosol] | several | 3.6.3.21 | ECB_00890 and ECB_00891 | -
L-cysteine uptake via ABC system (periplasm) | ATP [cytosol] + L-Cysteine [periplasm] + H2O [cytosol] => ADP [cytosol] + L-Cysteine [cytosol] + H+ [cytosol] + Phosphate [cytosol] | several | 3.6.3.21 | - | -
L-cysteine export via facilitated transport | L-Cysteine [cytosol] => L-Cysteine [periplasm] | several | - | ECB_02472 or ECB_01492 | -
formate transport via proton symport (uptake only, periplasm) | Formate [periplasm] + H+ [periplasm] => Formate [cytosol] + H+ [cytosol] | several | - | ECB_00908 or ECB_02384 | -
formate transport via diffusion (cytoplasm to periplasm) | Formate [cytosol] => Formate [periplasm] | several | - | ECB_00908 or ECB_02384 | -
glutathione export via ABC system (cytoplasm to periplasm) | ATP [cytosol] + Reduced glutathione [cytosol] + H2O [cytosol] => ADP [cytosol] + Reduced glutathione [periplasm] + H+ [cytosol] + Phosphate [cytosol] | several | - | ECB_00890 and ECB_00891 | -
Reduced glutathione via ABC system (periplasm) | ATP [cytosol] + Reduced glutathione [periplasm] + H2O [cytosol] => ADP [cytosol] + Reduced glutathione [cytosol] + H+ [cytosol] + Phosphate [cytosol] | several | - | ECB_00796 and ECB_00797 and ECB_00798 and ECB_00799 | -
Indole transport via proton symport, reversible (periplasm) | H+ [periplasm] + Indole [periplasm] <=> H+ [cytosol] + Indole [cytosol] | several | - | ECB_03028 | -
Indole transport via proton symport; irreversible (periplasm) | H+ [cytosol] + Indole [cytosol] => H+ [periplasm] + Indole [periplasm] | several | - | ECB_00414 | -
Lactose transport via proton aniport (periplasm) | H+ [periplasm] + Lactose [cytosol] => H+ [cytosol] + Lactose [periplasm] | several | - | ECB_02099 or ECB_00072 or ECB_01485 | -
Lactose transport via proton symport (periplasm) | H+ [periplasm] + Lactose [periplasm] <=> H+ [cytosol] + Lactose [cytosol] | several | - | ECB_00297 | -
melibiose transport in via symport (periplasm) | H+ [periplasm] + Melibiose [periplasm] => H+ [cytosol] + Melibiose [cytosol] | several | - | ECB_03991 | -
melibiose transport in via antiport (periplasm) | H+ [periplasm] + Melibiose [cytosol] => H+ [cytosol] + Melibiose [periplasm] | several | - | ECB_01485 | -
spermidine transport via ABC system (periplasm) | ATP [cytosol] + H2O [cytosol] + Spermidine [periplasm] => ADP [cytosol] + H+ [cytosol] + Phosphate [cytosol] + Spermidine [cytosol] | several | 3.6.3.31 | (ECB_01124 and ECB_01123 and ECB_01122 and ECB_01121) or (ECB_01397 and ECB_01398 and ECB_01399 and ECB_01400) | -
spermidine transport out via proton antiport (periplasm) | H+ [periplasm] + Spermidine [cytosol] => H+ [cytosol] + Spermidine [periplasm] | several | - | ECB_01568 and ECB_01569 | -
L-threonine transport via ABC system (periplasm) | ATP [cytosol] + H2O [cytosol] + L-Threonine [periplasm] => ADP [cytosol] + H+ [cytosol] + Phosphate [cytosol] + L-Threonine [cytosol] | several | - | ECB_03303 and ECB_03304 and ECB_03306 and ECB_03309 and ECB_03305 | -
L-threonine efflux transport via proton antiport (periplasm) | H+ [periplasm] + L-Threonine [cytosol] => H+ [cytosol] + L-Threonine [periplasm] | several | - | ECB_00780 or ECB_03702 | -
L-threonine reversible transport via proton symport (periplasm) | H+ [periplasm] + L-Threonine [periplasm] <=> H+ [cytosol] + L-Threonine [cytosol] | several | - | ECB_02983 | -
L-threonine  via sodium symport (periplasm) | Sodium [periplasm] + L-Threonine [periplasm] => Sodium [cytosol] + L-Threonine [cytosol] | several | - | ECB_02958 | -
D-arabinose transport via proton symport (periplasm) | D-Arabinose [periplasm] + H+ [periplasm] <=> D-Arabinose [cytosol] + H+ [cytosol] | several | - | ECB_02689 | -
D-arabinose transport via proton antiport (periplasm) | D-Arabinose [cytosol] + H+ [periplasm] => D-Arabinose [periplasm] + H+ [cytosol] | several | - | ECB_01485 | -
D-arabinose transport via ABC system (periplasm) | D-Arabinose [periplasm] + ATP [cytosol] + H2O [cytosol] => ADP [cytosol] + D-Arabinose [cytosol] + H+ [cytosol] + Phosphate [cytosol] | several | - | ECB_01869 and ECB_01868 and ECB_01867 | -

Subsystem: Transport, Inner Membrane